One subsystem of AGORA2 Pediococcus acidilactici MA18 5M, a genome-scale metabolic model of Pediococcus acidilactici MA18 5M, version 2.01: 17 reactions and 23 genes.
Reactions are grouped by the subsystem they have in other AGORA2 strains.

reaction | equation | compartment | EC | gene rule | PMID
5aizc decarboxylase | 5-amino-1-(5-phospho-D-ribosyl)imidazole-4-carboxylate + H+ => 5-amino-1-(5-phospho-D-ribosyl)imidazole + CO2 | cytoplasm | 4.1.1.21 | (KIW_RS04910 and (KIW_RS04905 or KIW_RS07015)) or KIW_RS04905 or KIW_RS07015 or KIW_RS04910 | -
5-Hydroxyisourate amidohydrolase | 5-Hydroxyisourate + H2O <=> 5-Hydroxy-2-oxo-4-ureido-2,5-dihydro-1H-imidazole-5-carboxylate + H+ | cytoplasm | - | WP_002831017.1 or KIW_RS01505 | -
Adenosine Deaminase | Adenosine + H2O + H+ => Inosine + Ammonium | cytoplasm | 3.5.4.4 | WP_050806134.1 or KIW_RS01825 | -
Purine-Nucleoside Phosphorylase (Inosine) | Inosine + phosphate <=> Hypoxanthine + alpha-D-Ribose 1-phosphate | cytoplasm | 2.4.2.1, 2.4.2.15 | KIW_RS00990 or WP_002830586.1 | -
Purine-Nucleoside Phosphorylase (Deoxyinosine) | Deoxyinosine + phosphate <=> 2-Deoxy-D-ribose 1-phosphate + Hypoxanthine | cytoplasm | 2.4.2.1, 2.4.2.4 | KIW_RS00990 or WP_002830586.1 | -
Purine-Nucleoside Phosphorylase (Deoxyadenosine) | 2-deoxyadenosine + phosphate <=> 2-Deoxy-D-ribose 1-phosphate + Adenine | cytoplasm | 2.4.2.1 | KIW_RS00990 or WP_002830586.1 | -
Purine-Nucleoside Phosphorylase (Deoxyguanosine) | Deoxyguanosine + phosphate <=> 2-Deoxy-D-ribose 1-phosphate + Guanine | cytoplasm | 2.4.2.1, 2.4.2.4 | KIW_RS00990 or WP_002830586.1 | -
Guanine Deaminase | Guanine + H2O + H+ => Ammonium + Xanthine | cytoplasm | 3.5.4.3 | KIW_RS08370 or WP_050806134.1 or KIW_RS01825 | -
Xanthine hydrolysis | H2O + Xanthine <=> 5-Ureido-4-imidazole carboxylate + H+ | cytoplasm | - | KIW_RS03070 | -
5-Ureido-4-imidazole carboxylate hydrolase | 5-Ureido-4-imidazole carboxylate + H2O + 2 H+ <=> 4-Amino-5-imidazolecarboxylic acid + CO2 + Ammonium | cytoplasm | - | KIW_RS00905 or KIW_RS00900 or WP_002830898.1 or WP_002830897.1 | -
xanthine phosphoribosyltransferase | 5-Phospho-alpha-D-ribose 1-diphosphate + Xanthine => Diphosphate + Xanthosine 5-phosphate | cytoplasm | 2.4.2.22, 2.4.2.8 | KIW_RS07850 or KIW_RS07020 or I6H64_RS01415 [WP_002832221.1] | -
Purine-Nucleoside Phosphorylase (Guanosine) | Guanosine + phosphate <=> Guanine + alpha-D-Ribose 1-phosphate | cytoplasm | 2.4.2.1, 2.4.2.15 | KIW_RS00990 or WP_002830586.1 | -
Purine nucleoside:orthophosphate ribosyltransferase | Nebularine + phosphate <=> Purine + alpha-D-Ribose 1-phosphate | cytoplasm | - | WP_002830586.1 | -
Urate-3-ribonucleoside:orthophosphate D-ribosyltransferase | phosphate + Urate-3-ribonucleoside <=> alpha-D-Ribose 1-phosphate + Urate | cytoplasm | - | KIW_RS01010 or WP_002830921.1 | -
adenosine hydrolase | Adenosine + H2O => Adenine + D-ribose | cytoplasm | 3.2.2.8 | KIW_RS01740 or KIW_RS08725 or KIW_RS07275 | -
N-Formiminoglycine hydroxylase | N-Formimidoylglycine <=> 4-Imidazolone + H2O + H+ | cytoplasm | - | KIW_RS03070 | -
Ureidoglycine aminohydrolase | H2O + Ureidoglycine <=> Ammonium + (-)-Ureidoglycolate | cytoplasm | 3.5.3.26 | WP_002830898.1 or WP_002830897.1 or KIW_RS00905 or KIW_RS00900 | -

Genes: KIW_RS04910, KIW_RS04905, KIW_RS07015, WP_002831017.1, KIW_RS01505, WP_050806134.1, KIW_RS01825, KIW_RS01740, KIW_RS08725, KIW_RS07275, KIW_RS03070, KIW_RS08370, WP_002830586.1, KIW_RS00990, KIW_RS00905, KIW_RS00900, WP_002830898.1, WP_002830897.1, KIW_RS01010, WP_002830921.1, KIW_RS07850, KIW_RS07020, I6H64_RS01415

Subsystem: Purine catabolism